One subsystem of BH (cumbof/muODE), a genome-scale metabolic model of an organism or community that the file does not name: 4 reactions and 2 genes.

1. N-Acetyl-D-glucosamine-6-phosphate amidohydrolase, EC 3.5.1.25
   H2O + N-Acetyl-D-glucosamine 6-phosphate → Acetate + D-Glucosamine phosphate  (cytosol)
   Genes: CP136423_1_3055

2. N-Acetyl-D-galactosamine 6-phosphate amidohydrolase, EC 3.5.1.25
   H2O + N-Acetyl-D-galactosamine 6-phosphate ⇌ Acetate + D-Galactosamine 6-phosphate  (cytosol)
   Genes: CP136423_1_3055

3. D-glucosamine-6-phosphate aminohydrolase (ketol isomerizing), EC 3.5.99.6
   H2O + D-Glucosamine phosphate → NH3 + D-fructose-6-phosphate  (cytosol)
   Genes: CP136423_1_651

4. D-glucosamine-6-phosphate aminohydrolase (ketol isomerizing), EC 3.5.99.6
   H2O + D-Glucosamine phosphate → NH3 + 6-O-phosphonato-beta-D-fructofuranose  (cytosol)
   Genes: CP136423_1_651

Subsystem: N-acetylglucosamine degradation I